One subsystem of AGORA2 Escherichia coli D9, a genome-scale metabolic model of Escherichia coli D9, version 2.01: 3 reactions.

- Cholate + NAD+ <-> 3alpha,12alpha-Dihydroxy-7-oxo-5beta-cholanate + H+ + NADH in the cytosol. 7-alpha-hydroxysteroid dehydrogenase, no gene assigned.
- Cholate [periplasm] + NAD+ [cytosol] <-> 3alpha,12alpha-Dihydroxy-7-oxo-5beta-cholanate [periplasm] + H+ [cytosol] + NADH [cytosol]. 7-alpha hydroxysteroid dehydrogenase, NAD+ dependent, cholate specific, periplasmatic, no gene assigned.
- chenodeoxycholate [periplasm] + NAD+ [cytosol] <-> 7-Dehydrochenodeoxycholate [periplasm] + H+ [cytosol] + NADH [cytosol]. 7-alpha hydroxysteroid dehydrogenase, NAD+ dependent, chenodeoxycholate specific, periplasmatic, no gene assigned.

Subsystem: Bile acid metabolism